Sphingoglycolipid metabolism in Saccharomyces cerevisiae
Subsystem of Lahtvee2016 - Automatically generated model for S. cerevisiae - osmo600_1 (BioModels MODEL1511100015), a genome-scale metabolic model of Saccharomyces cerevisiae. It holds 20 reactions.

1. Inositol phosphosphingolipids phospholipase C, EC 3.1.4.-
   H2O + phosphatidylcholines => choline phosphate + diglycerides  (cytosol)

2. Inositol phosphosphingolipids phospholipase C, EC 3.1.4.-
   diglycerides + inositol-phosphoryl-D-ceramide => 1-phosphatidyl-1D-myo-inositols + D-ceramide  (cytosol)

3. Aureobasidin A resistance protein
   1-phosphatidyl-1D-myo-inositols + D-ceramide => diglycerides + inositol-phosphoryl-D-ceramide  (cytosol)

4. Mannosyl phosphorylinositol ceramide synthase regulatory protein CSG2
   GDP-mannose + inositol-phosphoryl-D-ceramide => mannose-inositol-P-D-ceramide  (cytosol)

5. Inositolphosphotransferase 1, EC 2.-.-.-
   1-phosphatidyl-1D-myo-inositols + mannose-inositol-P-D-ceramide => inositol-mannose-P-inositol-P-D-ceramide  (cytosol)

6. Inositol phosphosphingolipids phospholipase C, EC 3.1.4.-
   H2O + inositol-phosphoryl-D-ceramide => 1D-myo-inositol 3-phosphate + D-ceramide  (cytosol)

7. Aureobasidin A resistance protein
   1-phosphatidyl-1D-myo-inositols + P-ceramide => diglycerides + inositol-phosphoryl-P-ceramide  (cytosol)

8. Mannosyl phosphorylinositol ceramide synthase regulatory protein CSG2
   GDP-mannose + inositol-phosphoryl-P-ceramide => mannose-inositol-P-P-ceramide  (cytosol)

9. Inositolphosphotransferase 1, EC 2.-.-.-
   1-phosphatidyl-1D-myo-inositols + mannose-inositol-P-P-ceramide => inositol-mannose-P-inositol-P-P-ceramide  (cytosol)

10. Inositol phosphosphingolipids phospholipase C, EC 3.1.4.-
   H2O + inositol-phosphoryl-P-ceramide => 1D-myo-inositol 3-phosphate + P-ceramide  (cytosol)

11. Inositolphosphorylceramide-B C-26 hydroxylase, EC 1.-.-.-
   NADH + O2 + P-ceramide => NADP(+) + D-ceramide  (cytosol)

12. Serine palmitoyltransferase 1, EC 2.3.1.50
   palmitoyl-CoA + L-serine => 3-dehydrosphinganine + CoA + CO2  (cytosol)

13. 3-ketodihydrosphingosine reductase TSC10, EC 1.1.1.102
   3-dehydrosphinganine + NADPH => sphinganine + NADP(+)  (cytosol)

14. Sphingosine N-acyltransferase LAC1, EC 2.3.1.24
   sphinganine + C26-CoA => CoA + D-ceramide  (cytosol)

15. Sphingoid long chain base kinase 4, EC 2.7.1.91
   ATP + sphinganine => ADP + sphinganine 1-phosphate  (cytosol)

16. Sphingosine-1-phosphate phosphatase 1, EC 3.1.3.-
   sphinganine 1-phosphate + H2O => sphinganine + phosphate  (cytosol)

17. Sphingolipid C4-hydroxylase SUR2, EC 1.-.-.-
   sphinganine + NADPH + O2 => phytosphingosine + NADP(+) + H2O  (cytosol)

18. Sphingosine N-acyltransferase LAC1, EC 2.3.1.24
   phytosphingosine + C26-CoA => CoA + P-ceramide  (cytosol)

19. Sphingoid long chain base kinase 4, EC 2.7.1.91
   ATP + phytosphingosine => ADP + phytosphingosine 1-phosphate  (cytosol)

20. Sphingosine-1-phosphate phosphatase 1, EC 3.1.3.-
   phytosphingosine 1-phosphate + H2O => phytosphingosine + phosphate  (cytosol)